Lysine metabolism in Enterococcus faecalis V583
Subsystem of AGORA2 Enterococcus faecalis V583, a genome-scale metabolic model of Enterococcus faecalis V583, version 2.01. It holds 9 reactions and 8 genes.

- L-Aspartate 4-semialdehyde + Pyruvate ⇌ 4-hydroxy-tetrahydrodipicolinate + H2O + H+ in the cytosol. 4-hydroxy-tetrahydrodipicolinate synthase, encoded by 226185.9.1107.peg.
- 4-hydroxy-tetrahydrodipicolinate + H+ + NADH ⇌ H2O + NAD+ + 2,3,4,5-Tetrahydrodipicolinate in the cytosol. 4-hydroxy-tetrahydrodipicolinate reductase, encoded by 226185.9.1461.peg.
- L-glutamate + H2O + H+ + 2,3,4,5-Tetrahydrodipicolinate → LL-2,6-Diaminoheptanedioate + 2-Oxoglutarate in the cytosol. L,L-diaminopimelate aminotransferase (irreversible), encoded by 226185.9.1059.peg.
- LL-2,6-Diaminoheptanedioate ⇌ meso-2,6-Diaminoheptanedioate in the cytosol. diaminopimelate epimerase (EC 5.1.1.7), encoded by 6666666.59017.peg.445.
- 2-Oxoglutarate + N6-Acetyl-LL-2,6-diaminoheptanedioate ⇌ N Acetyl L 2 amino 6 oxopimelate + L-glutamate in the cytosol. Acetyl-L,L-diaminopimelate aminotransferase (EC 2.6.1.-), encoded by 226185.9.1060.peg.
- H2O + N6-Acetyl-LL-2,6-diaminoheptanedioate → LL-2,6-Diaminoheptanedioate + Acetate in the cytosol. N-acetyl-L,L-diaminopimelate deacetylase irreversible, encoded by 226185.9.429_17.peg.
- L-Aspartate 4-semialdehyde + Pyruvate → 2,3-Dihydrodipicolinate + 2 H2O + H+ in the cytosol. dihydrodipicolinate synthase (EC 4.3.3.7), encoded by 6666666.59017.peg.1137.
- 2,3-Dihydrodipicolinate + H+ + NADPH → NADP+ + 2,3,4,5-Tetrahydrodipicolinate in the cytosol. dihydrodipicolinate reductase (NADPH) (EC 1.3.1.26), encoded by 6666666.59017.peg.1498.
- H+ + L-lysine → 1,5-Diaminopentane + CO2 in the cytosol. lysine decarboxylase (EC 4.1.1.18), no gene assigned.

Genes: 226185.9.1059.peg, 226185.9.1461.peg, 226185.9.1107.peg, 226185.9.1060.peg, 226185.9.429_17.peg, 6666666.59017.peg.445, 6666666.59017.peg.1498, 6666666.59017.peg.1137